One subsystem of Pseudomonas_aeruginosa_F9670_SEED_model (liaochen1988/Source_code_for_Pseudomonas_Metabolomics_Paper), a genome-scale metabolic model of Pseudomonas aeruginosa: 18 reactions and 26 genes.
The model file names no subsystems; reactions are grouped by the subsystem or pathway that their identifiers have in BiGG, VMH, KEGG or MetaCyc, so a group may be only a fragment of its pathway.

1. N-Acetyl-L-aspartate amidohydrolase, EC 3.5.1.15
   H2O + N-Acetyl-L-aspartate ⇌ Acetate + L-Aspartate  (cytosol_0)
   Genes: fig|287.6615.peg.5781

2. L-Aspartic acid:oxygen oxidoreductase (deaminating), EC 1.4.3.16, 1.4.3.2
   H2O + O2 + L-Aspartate → NH3 + H2O2 + Oxaloacetate  (cytosol_0)
   Genes: fig|287.6615.peg.4713

3. L-Aspartate:2-oxoglutarate aminotransferase, EC 2.6.1.1
   2-Oxoglutarate + L-Aspartate ⇌ L-Glutamate + Oxaloacetate  (cytosol_0)
   Genes: fig|287.6615.peg.5842 or fig|287.6615.peg.6355 or fig|287.6615.peg.302 or fig|287.6615.peg.835 or fig|287.6615.peg.4600

4. L glutamine D fructose 6 phosphate isomerase deaminating, EC 2.6.1.16
   L-Glutamine + D-fructose-6-phosphate ⇌ L-Glutamate + D-Glucosamine phosphate  (cytosol_0)
   Genes: fig|287.6615.peg.2231

5. S 1 pyrroline 5 carboxylate NAD oxidoreductase, EC 1.5.1.12
   2 H2O + NAD + 1-Pyrroline-5-carboxylate ⇌ NADH + L-Glutamate + H+  (cytosol_0)
   Genes: fig|287.6615.peg.4691

6. L-Glutamate:NAD+ oxidoreductase (deaminating), EC 1.4.1.2, 1.4.1.3, 1.4.1.4
   H2O + NAD + L-Glutamate ⇌ NADH + NH3 + 2-Oxoglutarate + H+  (cytosol_0)
   Genes: fig|287.6615.peg.1974

7. 4-Aminobutanoate:2-oxoglutarate aminotransferase, EC 2.6.1.19
   2-Oxoglutarate + GABA ⇌ L-Glutamate + 4-Oxobutanoate  (cytosol_0)
   Genes: fig|287.6615.peg.300

8. L-Glutamate:ammonia ligase (ADP-forming), EC 6.3.1.2
   ATP + NH3 + L-Glutamate → ADP + Phosphate + L-Glutamine + H+  (cytosol_0)
   Genes: fig|287.6615.peg.6017

9. L-aspartate:L-glutamine amido-ligase (AMP-forming), EC 6.3.5.4
   H2O + ATP + L-Aspartate + L-Glutamine → PPi + AMP + L-Glutamate + 2 H+ + L-Asparagine  (cytosol_0)
   Genes: fig|287.6615.peg.1560 or fig|287.6615.peg.3266 or fig|287.6615.peg.5864 or fig|287.6615.peg.1893 or fig|287.6615.peg.66

10. L-Glutamate:NADP+ oxidoreductase (deaminating), EC 1.4.1.3, 1.4.1.4
   H2O + NADP + L-Glutamate ⇌ NADPH + NH3 + 2-Oxoglutarate + H+  (cytosol_0)
   Genes: fig|287.6615.peg.5402

11. L-Glutamate:NADP+ oxidoreductase (transaminating), EC 1.4.1.13
   NADP + 2 L-Glutamate ⇌ NADPH + 2-Oxoglutarate + L-Glutamine + H+  (cytosol_0)
   Genes: fig|287.6615.peg.5933 and fig|287.6615.peg.5934

12. L-Glutamine amidohydrolase, EC 3.5.1.2, 3.5.1.38, 6.3.5.4
   H2O + L-Glutamine → NH3 + L-Glutamate  (cytosol_0)
   Genes: fig|287.6615.peg.3783

13. Succinate-semialdehyde:NADP+ oxidoreductase, EC 1.2.1.16, 1.2.1.79
   H2O + NADP + 4-Oxobutanoate → NADPH + Succinate + 2 H+  (cytosol_0)
   Genes: fig|287.6615.peg.6045

14. Succinate-semialdehyde:NAD+ oxidoreductase, EC 1.2.1.16, 1.2.1.24
   H2O + NAD + 4-Oxobutanoate → NADH + Succinate + 2 H+  (cytosol_0)
   Genes: fig|287.6615.peg.6045

15. L-Citrulline:L-aspartate ligase (AMP-forming), EC 6.3.4.5
   ATP + L-Aspartate + Citrulline ⇌ PPi + AMP + 2 H+ + L-Argininosuccinate  (cytosol_0)
   Genes: fig|287.6615.peg.1510

16. 2 Nomega L argininosuccinate arginine lyase fumarate forming, EC 4.3.2.1
   L-Argininosuccinate ⇌ L-Arginine + Fumarate  (cytosol_0)
   Genes: fig|287.6615.peg.6178

17. L-Aspartate ammonia-lyase, EC 3.5.1.38, 4.3.1.1
   L-Aspartate ⇌ NH3 + Fumarate  (cytosol_0)
   Genes: fig|287.6615.peg.6352

18. Carbon dioxide ammonia ligase ADP forming carbamate phosphorylating, EC 6.3.4.16, 6.3.4.16-
   H2O + 2 ATP + CO2 + NH3 ⇌ 2 ADP + Phosphate + 3 H+ + Carbamoylphosphate  (cytosol_0)
   Genes: fig|287.6615.peg.1392

Subsystem: Alanine, aspartate and glutamate metabolism